AGORA2 Streptococcus agalactiae CCUG 39096 A: Heme synthesis
Organism: Streptococcus agalactiae CCUG 39096 A
7 reactions and 1 gene.

- Fe2+ + Protoporphyrin → 2 H+ + Protoheme in the cytosol. Ferrochelatase, Cytosol, no gene assigned.
- L-Glutamate 1-semialdehyde ⇌ 5-Amino-4-oxopentanoate in the cytosol. glutamate-1-semialdehyde aminotransferase (EC 5.4.3.8), no gene assigned.
- 2 5-Amino-4-oxopentanoate → 2 H2O + H+ + Porphobilinogen in the cytosol. Porphobilinogen Synthase (EC 4.2.1.24), no gene assigned.
- H2O + 4 Porphobilinogen → Hydroxymethylbilane + 4 Ammonium in the cytosol. Hydroxymethylbilane Synthase (EC 2.5.1.61, 4.3.1.8), no gene assigned.
- Hydroxymethylbilane → H2O + Uroporphyrinogen III in the cytosol. Uroporphyrinogen-Iii Synthase (EC 4.2.1.75), no gene assigned.
- 4 H+ + Uroporphyrinogen III → 4 CO2 + Coproporphyrinogen III in the cytosol. Uroporphyrinogen Decarboxylase (Uroporphyrinogen Iii) (EC 4.1.1.37), no gene assigned.
- Coproporphyrinogen III + 2 H+ + O2 → 2 CO2 + 2 H2O + Protoporphyrinogen IX in the cytosol. Coproporphyrinogen Oxidase (O2 Required) (EC 1.3.3.3), encoded by SAG0067_RS116250.